Path2Models BMID000000142705: Phenylalanine, tyrosine and tryptophan biosynthesis
Organism: Bifidobacterium longum subsp. longum F8
26 reactions and 17 genes.
The model assigns no subsystems; reactions are grouped by the KEGG pathway of their KEGG reaction, so a group may be only a fragment of its pathway. Arrows are two-way because the pipeline did not curate directions.

1. L-serine hydro-lyase [adding 1-C-(indol-3-yl)glycerol 3-phosphate; L-tryptophan and glyceraldehyde-3-phosphate-forming] (MNXR5139_i), EC 4.2.1.20
   H2O + D-glyceraldehyde 3-phosphate + L-tryptophan zwitterion <=> L-serine + (1S,2R)-1-C-(indol-3-yl)glycerol 3-phosphate(2-)  (intracellular)
   Genes: BIL_09750 or BIL_09760
   KEGG R02722

2. (1S,2R)-1-C-(indol-3-yl)glycerol 3-phosphate D-glyceraldehyde-3-phosphate-lyase (MNXR5141_i), EC 4.1.2.8, 4.2.1.20
   indole + D-glyceraldehyde 3-phosphate <=> (1S,2R)-1-C-(indol-3-yl)glycerol 3-phosphate(2-)  (intracellular)
   Genes: BIL_09750
   KEGG R02340

3. L-serine hydro-lyase (adding indole; L-tryptophan-forming) (MNXR5140_i), EC 4.2.1.122, 4.2.1.20
   H2O + L-tryptophan zwitterion <=> indole + L-serine  (intracellular)
   Genes: BIL_09760 or BIL_09750
   KEGG R00674

4. L-tyrosine:2-oxoglutarate aminotransferase (MNXR32524_i), EC 2.6.1.1, 2.6.1.5, 2.6.1.57, 2.6.1.9
   2-oxoglutarate + L-tyrosine zwitterion <=> 3-(4-hydroxyphenyl)pyruvate + L-glutamate  (intracellular)
   Genes: BIL_10060 or BIL_06570
   KEGG R00734

5. L-Tyrosine:oxygen oxidoreductase (deaminating) (MNXR14134_i), EC 1.4.3.2
   H(+) + H2O + dioxygen + L-tyrosine zwitterion <=> H(+) + NH4(+) + 3-(4-hydroxyphenyl)pyruvate + hydrogen peroxide  (intracellular)
   Genes: BIL_06570 or BIL_10060
   KEGG R00729

6. L-tyrosine:pyruvate aminotransferase (MNXR18726_i), EC 2.6.1.58
   pyruvate + L-tyrosine zwitterion <=> 3-(4-hydroxyphenyl)pyruvate + L-alanine zwitterion  (intracellular)
   Genes: BIL_06570 or BIL_10060
   KEGG R09254

7. L-phenylalanine:pyruvate aminotransferase (MNXR8072_i), EC 2.6.1.58
   pyruvate + L-phenylalanine <=> keto-phenylpyruvate + L-alanine zwitterion  (intracellular)
   Genes: BIL_06570 or BIL_10060
   KEGG R00692

8. L-Phenylalanine:2-oxoglutarate aminotransferase (MNXR32168_i), EC 2.6.1.1, 2.6.1.24, 2.6.1.42, 2.6.1.5, 2.6.1.57, 2.6.1.58, 2.6.1.60, 2.6.1.7, 2.6.1.9
   2-oxoglutarate + L-phenylalanine <=> keto-phenylpyruvate + L-glutamate  (intracellular)
   Genes: BIL_06570 or BIL_10060
   KEGG R00694

9. Chorismate pyruvate-lyase (amino-accepting) (MNXR32743_i), EC 4.1.3.27
   H(+) + anthranilate + pyruvate + L-glutamate <=> chorismate(2-) + L-glutamine zwitterion  (intracellular)
   Genes: BIL_09080
   KEGG R00986

10. 5-O-(1-Carboxyvinyl)-3-phosphoshikimate phosphate-lyase (chorismate-forming) (MNXR1160_i), EC 4.2.3.5
   chorismate(2-) + phosphate <=> 5-O-(1-carboxylatovinyl)-3-phosphonatoshikimate  (intracellular)
   Genes: BIL_10960
   KEGG R01714

11. Phosphoenolpyruvate:3-phosphoshikimate 5-O-(1-carboxyvinyl)-transferase (MNXR4464_i), EC 2.5.1.19
   3-phosphoshikimate + phosphoenolpyruvate <=> 5-O-(1-carboxylatovinyl)-3-phosphonatoshikimate + phosphate  (intracellular)
   Genes: BIL_12000
   KEGG R03460

12. chorismate pyruvate-lyase (amino-accepting; anthranilate-forming) (MNXR729_i), EC 4.1.3.27
   H(+) + anthranilate + H2O + pyruvate <=> NH4(+) + chorismate(2-)  (intracellular)
   Genes: BIL_09080
   KEGG R00985

13. Chorismate pyruvatemutase (MNXR1159_i), EC 5.4.99.5
   chorismate(2-) <=> prephenate  (intracellular)
   Genes: BIL_07480 or BIL_17130
   KEGG R01715

14. prephenate hydro-lyase (decarboxylating; phenylpyruvate-forming) (MNXR4404_i), EC 1.3.1.12, 4.2.1.51, 4.2.1.91
   H(+) + prephenate <=> CO(2) + H2O + keto-phenylpyruvate  (intracellular)
   Genes: BIL_07480
   KEGG R01373

15. L-arogenate hydro-lyase (decarboxylating; L-phenylalanine-forming) (MNXR8552_i), EC 4.2.1.51, 4.2.1.91
   H(+) + L-arogenate(1-) <=> CO(2) + H2O + L-phenylalanine  (intracellular)
   Genes: BIL_07480
   KEGG R00691

16. L-phenylalanine:NAD+ oxidoreductase (deaminating) (MNXR7121_i), EC 1.4.1.20, 1.4.1.9
   H2O + NAD(+) + L-phenylalanine <=> H(+) + NADH(2-) + NH4(+) + keto-phenylpyruvate  (intracellular)
   Genes: BIL_06570 or BIL_10060
   KEGG R00688

17. shikimate:NAD+ 3-oxidoreductase (MNXR56274_i), EC 1.1.1.-, 1.1.1.25, 1.1.1.282
   H(+) + NADH(2-) + 3-Dehydroshikimate <=> shikimate + NAD(+)  (intracellular)
   Genes: BIL_09240
   KEGG R06847

18. ATP:shikimate 3-phosphotransferase (MNXR4842_i), EC 2.7.1.71
   H(+) + 3-phosphoshikimate + ADP <=> ATP + shikimate  (intracellular)
   Genes: BIL_10950
   KEGG R02412

19. Shikimate:NADP+ 3-oxidoreductase (MNXR55917_i), EC 1.1.1.25, 1.1.1.282
   H(+) + NADPH + 3-Dehydroshikimate <=> NADP(+) + shikimate  (intracellular)
   Genes: BIL_09240
   KEGG R02413

20. Shikimate:pyrroloquinoline-quinone 3-oxidoreductase (MNXR59365_i), EC 1.1.5.8, 1.1.99.25
   3-Dehydroshikimate + pyrroloquinoline quinol(3-) <=> pyrroloquinoline quinone + shikimate  (intracellular)
   Genes: BIL_09240
   KEGG R02415

21. L-Phenylalanine:oxygen oxidoreductase (deaminating) (MNXR10200_i), EC 1.4.3.2
   H2O + dioxygen + L-phenylalanine <=> NH4(+) + keto-phenylpyruvate + hydrogen peroxide  (intracellular)
   Genes: BIL_06570 or BIL_10060
   KEGG R00689

22. Phosphoenolpyruvate:D-erythrose-4-phosphate C-(1-carboxyvinyl)transferase (phosphate hydrolysing, 2-carboxy-2-oxoethyl-forming) (MNXR1486_i), EC 2.5.1.54, 4.1.2.15
   H2O + D-erythrose 4-phosphate(2-) + phosphoenolpyruvate <=> 7-phospho-2-dehydro-3-deoxy-D-arabino-heptonate + phosphate  (intracellular)
   Genes: BIL_15870 or BIL_15880
   KEGG R01826

23. 2-Dehydro-3-deoxy-D-arabino-heptonate 7-phosphate phosphate-lyase (cyclyzing) (MNXR1594_i), EC 4.2.3.4, 4.6.1.3
   (-)-3-dehydroquinate + phosphate <=> 7-phospho-2-dehydro-3-deoxy-D-arabino-heptonate  (intracellular)
   Genes: BIL_10950
   KEGG R03083

24. N-(5-Phospho-D-ribosyl)anthranilate:pyrophosphate phosphoribosyl-transferase (MNXR55047_i), EC 2.4.2.18
   anthranilate + 5-phosphoribosyl diphosphate <=> diphosphate(3-) + N-(5-phosphonato-beta-D-ribosyl)anthranilate  (intracellular)
   Genes: BIL_07890
   KEGG R01073

25. N-(5-Phospho-beta-D-ribosyl)anthranilate ketol-isomerase (MNXR4422_i), EC 5.3.1.24
   N-(5-phosphonato-beta-D-ribosyl)anthranilate <=> 1-(2-carboxylatophenylamino)-1-deoxy-D-ribulose 5-phosphate(3-)  (intracellular)
   Genes: BIL_02110 or BIL_06610
   KEGG R03509

26. 3-Dehydroquinate hydro-lyase (MNXR55233_i), EC 4.2.1.10
   H2O + 3-Dehydroshikimate <=> (-)-3-dehydroquinate  (intracellular)
   Genes: BIL_10940
   KEGG R03084